Biosynthesis of ansamycins in Xanthomonas citri subsp. citri Aw12879
Subsystem of Path2Models BMID000000142287, a genome-scale metabolic model of Xanthomonas citri subsp. citri Aw12879. It holds 1 reaction and 1 gene.
The model assigns no subsystems; reactions are grouped by the KEGG pathway of their KEGG reaction, so a group may be only a fragment of its pathway. Arrows are two-way because the pipeline did not curate directions.

1. sedoheptulose-7-phosphate:D-glyceraldehyde-3-phosphate glycolaldehydetransferase (MNXR60191_i), EC 2.2.1.-, 2.2.1.1
   sedoheptulose 7-phosphate(2-) + 1-deoxy-1-imino-D-erythrose 4-phosphate <=> 3-amino-3-deoxy-D-fructose 6-phosphate + D-ribose 5-phosphate  (intracellular)
   Genes: XCAW_04064